output (mishakula-group/BioEMMA_article): coumarin biosynthesis (via 2-coumarate)
Organism: an organism or community that the file does not name
15 reactions and 1 gene.

1. cellobiose glucohydrolase (rxn00020_c0), EC 3.2.1.21
   H2O + CELB => 2 beta-D-Glucose  (cytosol)
   Genes: GJPNBCKF_02612

2. cellobiose glucohydrolase (rxn00222_c0), EC 3.2.1.21
   H2O + CELB => 2 D-Glucose  (cytosol)
   Genes: GJPNBCKF_02612

3. beta-glucosidase (methyl-alpha-D-glucoside) (rxn09978_c0), EC 3.2.1.21
   H2O + alpha-Methyl-D-glucoside <=> D-Glucose + Methanol  (cytosol)
   Genes: GJPNBCKF_02612

4. beta-glucosidase (rxn09979_c0), EC 3.2.1.21
   H2O + beta-Methylglucoside <=> D-Glucose + Methanol  (cytosol)
   Genes: GJPNBCKF_02612

5. beta-D-Glucosyl-2-coumarinate glucohydrolase (rxn03402_c0), EC 3.2.1.21
   H2O + beta-D-Glucosyl-2-coumarinate => D-Glucose + 2-Coumarinate  (cytosol)
   Genes: GJPNBCKF_02612

6. D-Glucoside glucohydrolase (rxn06403_c0), EC 3.2.1.21
   H2O + D-Glucoside => D-Glucose + ROH  (cytosol)
   Genes: GJPNBCKF_02612

7. Cyanoglycoside glucohydrolase (rxn06823_c0), EC 3.2.1.21
   H2O + Cyanoglycoside => D-Glucose + Cyanohydrin  (cytosol)
   Genes: GJPNBCKF_02612
   KEGG R04949; MetaNetX MNXR109242

8. cellobiose glucohydrolase (rxn15007_c0), EC 3.2.1.21
   H2O + beta-Cellobiose => 2 beta-D-Glucose  (cytosol)
   Genes: GJPNBCKF_02612

9. cellobiose glucohydrolase (rxn15033_c0), EC 3.2.1.21
   H2O + alpha-Cellobiose => 2 ALPHA-D-GLUCOSE  (cytosol)
   Genes: GJPNBCKF_02612

10. Cyanoglycoside glucohydrolase (rxn15501_c0), EC 3.2.1.21
   H2O + Cyanoglycoside => beta-D-Glucose + Cyanohydrin  (cytosol)
   Genes: GJPNBCKF_02612

11. Cyanoglycoside glucohydrolase (rxn15502_c0), EC 3.2.1.21
   H2O + Cyanoglycoside => Cyanohydrin + ALPHA-D-GLUCOSE  (cytosol)
   Genes: GJPNBCKF_02612

12. beta-D-Glucosyl-2-coumarinate glucohydrolase (rxn15505_c0), EC 3.2.1.21
   H2O + beta-D-Glucosyl-2-coumarinate => beta-D-Glucose + 2-Coumarinate  (cytosol)
   Genes: GJPNBCKF_02612

13. beta-D-Glucosyl-2-coumarinate glucohydrolase (rxn15506_c0), EC 3.2.1.21
   H2O + beta-D-Glucosyl-2-coumarinate => 2-Coumarinate + ALPHA-D-GLUCOSE  (cytosol)
   Genes: GJPNBCKF_02612

14. 1,4-beta-D-Glucan glucohydrolase (rxn15575_c0), EC 3.2.1.21
   H2O + Cellulose => beta-D-Glucose  (cytosol)
   Genes: GJPNBCKF_02612

15. Extracellular cellulose degradation (rxn90112_c0), EC 3.2.1.21
   499 H2O + Cellulose-e0 => 500 D-Glucose  (extracellular space)
   Genes: GJPNBCKF_02612